Cardiolipin Biosynthesis CL(20:2(11Z,14Z)/16:0/14:0/20:3(11Z,14Z,17Z)) (SMP0661151)

Organism: Rattus norvegicus
Category: Metabolite Pathway / Metabolic
Propagated by homology from SMP0220618

Description
Cardiolipin (CL) is an important component of the inner mitochondrial membrane where it constitutes about 20% of the total lipid composition. It is essential for the optimal function of numerous enzymes that are involved in mitochondrial energy metabolism (Wikipedia). Cardiolipin biosynthesis occurs mainly in the mitochondria, but there also exists an alternative synthesis route for CDP-diacylglycerol that takes place in the endoplasmic reticulum. This second route may supplement this pathway. All membrane-localized enzymes are coloured dark green in the image. First, dihydroxyacetone phosphate (or glycerone phosphate) from glycolysis is used by the cytosolic enzyme glycerol-3-phosphate dehydrogenase [NAD(+)] to synthesize sn-glycerol 3-phosphate. Second, the mitochondrial outer membrane enzyme glycerol-3-phosphate acyltransferase esterifies an acyl-group to the sn-1 position of sn-glycerol 3-phosphate to form 1-acyl-sn-glycerol 3-phosphate (lysophosphatidic acid or LPA). Third, the enzyme 1-acyl-sn-glycerol-3-phosphate acyltransferase converts LPA into phosphatidic acid (PA or 1,2-diacyl-sn-glycerol 3-phosphate) by esterifying an acyl-group to the sn-2 position of the glycerol backbone. PA is then transferred to the inner mitochondrial membrane to continue cardiolipin synthesis. Fourth, magnesium-dependent phosphatidate cytidylyltransferase catalyzes the conversion of PA into CDP-diacylglycerol. Fifth, CDP-diacylglycerol--glycerol-3-phosphate 3-phosphatidyltransferase synthesizes phosphatidylglycerophosphate (PGP). Sixth, phosphatidylglycerophosphatase and protein-tyrosine phosphatase dephosphorylates PGP to form phosphatidylglycerol (PG). Last, cardiolipin synthase catalyzes the synthesis of cardiolipin by transferring a phosphatidyl group from a second CDP-diacylglycerol to PG. It requires a divalent metal cation cofactor.

References
PMID 15057822, PMID 22673903, PMID 15489334, PMID 15632090